Cardiolipin Biosynthesis CL(14:0/20:4(5Z,8Z,11Z,14Z)/20:2(11Z,14Z)/18:1(9Z)) (SMP0202150)

Organism: Homo sapiens
Category: Metabolite Pathway / Metabolic

Summary
Cardiolipin (CL) is an important component of the inner mitochondrial membrane where it constitutes about 20% of the total lipid composition. It is essential for the optimal function of numerous enzymes that are involved in mitochondrial energy metabolism (Wikipedia). Cardiolipin biosynthesis occurs mainly in the mitochondria, but there also exists an alternative synthesis route for CDP-diacylglycerol that takes place in the endoplasmic reticulum. This second route may supplement this pathway. All membrane-localized enzymes are coloured dark green in the image. First, dihydroxyacetone phosphate (or glycerone phosphate) from glycolysis is used by the cytosolic enzyme glycerol-3-phosphate dehydrogenase [NAD(+)] to synthesize sn-glycerol 3-phosphate. Second, the mitochondrial outer membrane enzyme glycerol-3-phosphate acyltransferase esterifies an acyl-group to the sn-1 position of sn-glycerol 3-phosphate to form 1-acyl-sn-glycerol 3-phosphate (lysophosphatidic acid or LPA). Third, the enzyme 1-acyl-sn-glycerol-3-phosphate acyltransferase converts LPA into phosphatidic acid (PA or 1,2-diacyl-sn-glycerol 3-phosphate) by esterifying an acyl-group to the sn-2 position of the glycerol backbone. PA is then transferred to the inner mitochondrial membrane to continue cardiolipin synthesis. Fourth, magnesium-dependent phosphatidate cytidylyltransferase catalyzes the conversion of PA into CDP-diacylglycerol. Fifth, CDP-diacylglycerol--glycerol-3-phosphate 3-phosphatidyltransferase synthesizes phosphatidylglycerophosphate (PGP). Sixth, phosphatidylglycerophosphatase and protein-tyrosine phosphatase dephosphorylates PGP to form phosphatidylglycerol (PG). Last, cardiolipin synthase catalyzes the synthesis of cardiolipin by transferring a phosphatidyl group from a second CDP-diacylglycerol to PG. It requires a divalent metal cation cofactor.

Reactions among these elements
1. Dihydroxyacetone phosphate + NADH => Glycerol 3-phosphate + NAD; catalysed by Glycerol-3-phosphate dehydrogenase [NAD(+)], cytoplasmic (GPD1)
2. CDP-DG(14:0/20:4(5Z,8Z,11Z,14Z)) + Glycerol 3-phosphate => PGP(14:0/20:4(5Z,8Z,11Z,14Z)) + Cytidine monophosphate; catalysed by CDP-diacylglycerol--glycerol-3-phosphate 3-phosphatidyltransferase, mitochondrial
3. Tetradecanoyl-CoA  + Glycerol 3-phosphate => Coenzyme A + LysoPA(14:0/0:0); catalysed by Glycerol-3-phosphate acyltransferase (GPAM), glycerol-3-phosphate acyltransferase
4. LysoPA(14:0/0:0) + Arachidonyl-CoA => Coenzyme A + PA(14:0/20:4(5Z,8Z,11Z,14Z)); catalysed by 1-Acyl-sn-glycerol-3-phosphate acyltransferase epsilon

Proteins
Glycerol-3-phosphate dehydrogenase [NAD(+)], cytoplasmic (GPD1, P21695); 1-Acyl-sn-glycerol-3-phosphate acyltransferase epsilon (AGPAT5, Q9NUQ2); Phosphatidate cytidylyltransferase 2 (CDS2, O95674); CDP-diacylglycerol--glycerol-3-phosphate 3-phosphatidyltransferase, mitochondrial (PGS1, Q32NB8); Phosphatidylglycerophosphatase and protein-tyrosine phosphatase 1 (PTPMT1, Q8WUK0); Cardiolipin synthase (CRLS1, Q9UJA2); Glycerol-3-phosphate acyltransferase

Genes in the diagram
GPAM

Metabolites
Arachidonyl-CoA; CDP-DG(14:0/20:4(5Z,8Z,11Z,14Z)); Coenzyme A; Cytidine monophosphate; Cytidine triphosphate; Dihydroxyacetone phosphate; Glycerol 3-phosphate; Hydrogen Ion; LysoPA(14:0/0:0); NAD; NADH; PA(14:0/20:4(5Z,8Z,11Z,14Z)); PG(16:0/16:0); PGP(14:0/20:4(5Z,8Z,11Z,14Z)); Phosphate; Pyrophosphate; Tetradecanoyl-CoA ; Water

References
PMID 16678169, PMID 21173190, PMID 22409430, PMID 18238778, PMID 16460752, PMID 24549054, PMID 7772607, PMID 14702039, PMID 17974005